Phenylalanine, tyrosine and tryptophan biosynthesis in Escherichia coli (strain ATCC 55124 / KO11)
Subsystem of Path2Models BMID000000141052, a genome-scale metabolic model of Escherichia coli (strain ATCC 55124 / KO11). It holds 34 reactions and 45 genes.
The model assigns no subsystems; reactions are grouped by the KEGG pathway of their KEGG reaction, so a group may be only a fragment of its pathway. Arrows are two-way because the pipeline did not curate directions.

reaction | equation | compartment | EC | gene rule | PMID
L-serine hydro-lyase [adding 1-C-(indol-3-yl)glycerol 3-phosphate; L-tryptophan and glyceraldehyde-3-phosphate-forming] | H2O + D-glyceraldehyde 3-phosphate + L-tryptophan zwitterion <=> L-serine + (1S,2R)-1-C-(indol-3-yl)glycerol 3-phosphate(2-) | intracellular | 4.2.1.20 | EKO11_2590 or EKO11_2591 or MetaCyc_GI1Q_2636_MONOMER | -
(1S,2R)-1-C-(indol-3-yl)glycerol 3-phosphate D-glyceraldehyde-3-phosphate-lyase | indole + D-glyceraldehyde 3-phosphate <=> (1S,2R)-1-C-(indol-3-yl)glycerol 3-phosphate(2-) | intracellular | 4.1.2.8, 4.2.1.20 | EKO11_2591 or MetaCyc_GI1Q_2636_MONOMER or MetaCyc_GI1Q_2637_MONOMER | -
1-(2-Carboxyphenylamino)-1-deoxy-D-ribulose-5-phosphate carboxy-lyase(cyclizing) | H(+) + 1-(2-carboxylatophenylamino)-1-deoxy-D-ribulose 5-phosphate(3-) <=> CO(2) + H2O + (1S,2R)-1-C-(indol-3-yl)glycerol 3-phosphate(2-) | intracellular | 4.1.1.48 | EKO11_2589 or MetaCyc_GI1Q_2635_MONOMER | -
prephenate hydro-lyase (decarboxylating; phenylpyruvate-forming) | H(+) + prephenate <=> CO(2) + H2O + keto-phenylpyruvate | intracellular | 1.3.1.12, 4.2.1.51, 4.2.1.91 | EKO11_1140 or MetaCyc_GI1Q_1162_MONOMER | -
L-arogenate hydro-lyase (decarboxylating; L-phenylalanine-forming) | H(+) + L-arogenate(1-) <=> CO(2) + H2O + L-phenylalanine | intracellular | 4.2.1.51, 4.2.1.91 | EKO11_1140 | -
Prephenate:NAD+ oxidoreductase(decarboxylating) | prephenate + NAD(+) <=> NADH(2-) + CO(2) + 3-(4-hydroxyphenyl)pyruvate | intracellular | 1.3.1.12, 1.3.1.43, 1.3.1.52 | EKO11_1139 | -
L-tyrosine:2-oxoglutarate aminotransferase | 2-oxoglutarate + L-tyrosine zwitterion <=> 3-(4-hydroxyphenyl)pyruvate + L-glutamate | intracellular | 2.6.1.1, 2.6.1.5, 2.6.1.57, 2.6.1.9 | EKO11_1773 or EKO11_4267 | -
Prephenate:NADP+ oxidoreductase(decarboxylating) | CO(2) + 3-(4-hydroxyphenyl)pyruvate + NADPH <=> NADP(+) + prephenate | intracellular | 1.3.1.13, 1.3.1.43 | EKO11_1139 | -
Shikimate:NADP+ 3-oxidoreductase | H(+) + NADPH + 3-Dehydroshikimate <=> NADP(+) + shikimate | intracellular | 1.1.1.25, 1.1.1.282 | EKO11_2083 or EKO11_0450 or MetaCyc_GI1Q_2125_MONOMER or MetaCyc_GI1Q_452_MONOMER | -
L-quinate:NADP+ 3-oxidoreductase | H(+) + (-)-3-dehydroquinate + NADPH <=> (-)-quinate + NADP(+) | intracellular | 1.1.1.282 | EKO11_2083 | -
L-quinate:NAD+ 3-oxidoreductase | H(+) + NADH(2-) + (-)-3-dehydroquinate <=> (-)-quinate + NAD(+) | intracellular | 1.1.1.24, 1.1.1.282 | EKO11_2083 | -
shikimate:NAD+ 3-oxidoreductase | H(+) + NADH(2-) + 3-Dehydroshikimate <=> shikimate + NAD(+) | intracellular | 1.1.1.-, 1.1.1.25, 1.1.1.282 | EKO11_2083 or EKO11_0450 | -
L-phenylalanine:NAD+ oxidoreductase (deaminating) | H2O + NAD(+) + L-phenylalanine <=> H(+) + NADH(2-) + NH4(+) + keto-phenylpyruvate | intracellular | 1.4.1.20, 1.4.1.9 | EKO11_1773 or EKO11_4267 | -
chorismate pyruvate-lyase (amino-accepting; anthranilate-forming) | H(+) + anthranilate + H2O + pyruvate <=> NH4(+) + chorismate(2-) | intracellular | 4.1.3.27 | EKO11_2587 or EKO11_2588 | -
5-O-(1-Carboxyvinyl)-3-phosphoshikimate phosphate-lyase (chorismate-forming) | chorismate(2-) + phosphate <=> 5-O-(1-carboxylatovinyl)-3-phosphonatoshikimate | intracellular | 4.2.3.5 | EKO11_1436 or MetaCyc_GI1Q_1469_MONOMER | -
Phosphoenolpyruvate:3-phosphoshikimate 5-O-(1-carboxyvinyl)-transferase | 3-phosphoshikimate + phosphoenolpyruvate <=> 5-O-(1-carboxylatovinyl)-3-phosphonatoshikimate + phosphate | intracellular | 2.5.1.19 | EKO11_2922 or MetaCyc_GI1Q_2972_MONOMER | -
Chorismate pyruvate-lyase (amino-accepting) | H(+) + anthranilate + pyruvate + L-glutamate <=> chorismate(2-) + L-glutamine zwitterion | intracellular | 4.1.3.27 | EKO11_2587 or EKO11_2588 or MetaCyc_GI1Q_386_MONOMER or MetaCyc_GI1Q_2633_MONOMER or MetaCyc_GI1Q_4364_MONOMER | -
Chorismate pyruvatemutase | chorismate(2-) <=> prephenate | intracellular | 5.4.99.5 | EKO11_1139 or EKO11_1140 or MetaCyc_GI1Q_1161_MONOMER or MetaCyc_GI1Q_1162_MONOMER | -
L-arogenate:2-oxoglutarate aminotransferase | oxaloacetate + L-arogenate(1-) <=> L-aspartate(1-) + prephenate | intracellular | 2.6.1.57, 2.6.1.78 | EKO11_4267 | -
L-arogenate:2-oxoglutarate aminotransferase | 2-oxoglutarate + L-arogenate(1-) <=> prephenate + L-glutamate | intracellular | 2.6.1.79 | EKO11_4267 | -
L-Phenylalanine:2-oxoglutarate aminotransferase | 2-oxoglutarate + L-phenylalanine <=> keto-phenylpyruvate + L-glutamate | intracellular | 2.6.1.1, 2.6.1.24, 2.6.1.42, 2.6.1.5, 2.6.1.57, 2.6.1.58, 2.6.1.60, 2.6.1.7, 2.6.1.9 | EKO11_4267 or EKO11_1773 or MetaCyc_GI1Q_2952_MONOMER or MetaCyc_GI1Q_4350_MONOMER | -
L-Phenylalanine:oxygen oxidoreductase (deaminating) | H2O + dioxygen + L-phenylalanine <=> NH4(+) + keto-phenylpyruvate + hydrogen peroxide | intracellular | 1.4.3.2 | EKO11_1773 or EKO11_4267 | -
L-Tyrosine:oxygen oxidoreductase (deaminating) | H(+) + H2O + dioxygen + L-tyrosine zwitterion <=> H(+) + NH4(+) + 3-(4-hydroxyphenyl)pyruvate + hydrogen peroxide | intracellular | 1.4.3.2 | EKO11_1773 or EKO11_4267 | -
L-tyrosine:pyruvate aminotransferase | pyruvate + L-tyrosine zwitterion <=> 3-(4-hydroxyphenyl)pyruvate + L-alanine zwitterion | intracellular | 2.6.1.58 | EKO11_1773 or EKO11_4267 | -
L-phenylalanine:pyruvate aminotransferase | pyruvate + L-phenylalanine <=> keto-phenylpyruvate + L-alanine zwitterion | intracellular | 2.6.1.58 | EKO11_1773 or EKO11_4267 | -
ATP:shikimate 3-phosphotransferase | H(+) + 3-phosphoshikimate + ADP <=> ATP + shikimate | intracellular | 2.7.1.71 | EKO11_0355 or EKO11_3460 or MetaCyc_GI1Q_357_MONOMER or MetaCyc_GI1Q_3526_MONOMER | -
Shikimate:pyrroloquinoline-quinone 3-oxidoreductase | 3-Dehydroshikimate + pyrroloquinoline quinol(3-) <=> pyrroloquinoline quinone + shikimate | intracellular | 1.1.5.8, 1.1.99.25 | EKO11_0450 or EKO11_2083 | -
L-serine hydro-lyase (adding indole; L-tryptophan-forming) | H2O + L-tryptophan zwitterion <=> indole + L-serine | intracellular | 4.2.1.122, 4.2.1.20 | EKO11_2590 or EKO11_2591 or MetaCyc_GI1Q_2636_MONOMER | -
Phosphoenolpyruvate:D-erythrose-4-phosphate C-(1-carboxyvinyl)transferase (phosphate hydrolysing, 2-carboxy-2-oxoethyl-forming) | H2O + D-erythrose 4-phosphate(2-) + phosphoenolpyruvate <=> 7-phospho-2-dehydro-3-deoxy-D-arabino-heptonate + phosphate | intracellular | 2.5.1.54, 4.1.2.15 | EKO11_1138 or EKO11_2071 or EKO11_3132 or MetaCyc_GI1Q_1691_MONOMER or MetaCyc_GI1Q_2343_MONOMER or MetaCyc_GI1Q_4576_MONOMER or MetaCyc_GI1Q_1160_MONOMER or MetaCyc_GI1Q_2113_MONOMER or MetaCyc_GI1Q_3182_MONOMER | -
2-Dehydro-3-deoxy-D-arabino-heptonate 7-phosphate phosphate-lyase (cyclyzing) | (-)-3-dehydroquinate + phosphate <=> 7-phospho-2-dehydro-3-deoxy-D-arabino-heptonate | intracellular | 4.2.3.4, 4.6.1.3 | EKO11_0356 or MetaCyc_GI1Q_358_MONOMER | -
N-(5-Phospho-D-ribosyl)anthranilate:pyrophosphate phosphoribosyl-transferase | anthranilate + 5-phosphoribosyl diphosphate <=> diphosphate(3-) + N-(5-phosphonato-beta-D-ribosyl)anthranilate | intracellular | 2.4.2.18 | EKO11_2588 or MetaCyc_GI1Q_2634_MONOMER | -
N-(5-Phospho-beta-D-ribosyl)anthranilate ketol-isomerase | N-(5-phosphonato-beta-D-ribosyl)anthranilate <=> 1-(2-carboxylatophenylamino)-1-deoxy-D-ribulose 5-phosphate(3-) | intracellular | 5.3.1.24 | EKO11_2589 or MetaCyc_GI1Q_2635_MONOMER | -
3-Dehydroquinate hydro-lyase | H2O + 3-Dehydroshikimate <=> (-)-3-dehydroquinate | intracellular | 4.2.1.10 | EKO11_2082 or MetaCyc_GI1Q_2124_MONOMER | -
3-dehydroshikimate hydro-lyase | 3-Dehydroshikimate <=> H2O + 3,4-dihydroxybenzoate | intracellular | 4.2.1.118 | - | -

Genes: EKO11_2590, EKO11_2591, MetaCyc_GI1Q_2636_MONOMER, EKO11_1773, EKO11_4267, MetaCyc_GI1Q_2952_MONOMER, MetaCyc_GI1Q_4350_MONOMER, EKO11_1138, EKO11_2071, EKO11_3132, MetaCyc_GI1Q_1691_MONOMER, MetaCyc_GI1Q_2343_MONOMER, MetaCyc_GI1Q_4576_MONOMER, MetaCyc_GI1Q_1160_MONOMER, MetaCyc_GI1Q_2113_MONOMER, MetaCyc_GI1Q_3182_MONOMER, EKO11_2083, EKO11_0450, MetaCyc_GI1Q_2125_MONOMER, MetaCyc_GI1Q_452_MONOMER, EKO11_1436, MetaCyc_GI1Q_1469_MONOMER, MetaCyc_GI1Q_2637_MONOMER, EKO11_2589, MetaCyc_GI1Q_2635_MONOMER, EKO11_2588, MetaCyc_GI1Q_2634_MONOMER, EKO11_2587, MetaCyc_GI1Q_386_MONOMER, MetaCyc_GI1Q_2633_MONOMER, MetaCyc_GI1Q_4364_MONOMER, EKO11_1139, EKO11_1140, MetaCyc_GI1Q_1161_MONOMER, MetaCyc_GI1Q_1162_MONOMER, EKO11_2922, MetaCyc_GI1Q_2972_MONOMER, EKO11_0355, EKO11_3460, MetaCyc_GI1Q_357_MONOMER, MetaCyc_GI1Q_3526_MONOMER, EKO11_2082, MetaCyc_GI1Q_2124_MONOMER, EKO11_0356, MetaCyc_GI1Q_358_MONOMER